1122619.3 (emmamglass/ProbioticsAndWomensHealth): fatty acid beta-oxidation II (peroxisome)
Organism: Oligella ureolytica DSM 18253
3 reactions and 4 genes.
The model file names no subsystems; reactions are grouped by the subsystem or pathway that their identifiers have in BiGG, VMH, KEGG or MetaCyc, so a group may be only a fragment of its pathway.
Identifiers like our:CEQ07_11020 are KEGG genes, often of other species, which seem to stand in for this genome's matching genes.

1. Acyl-Coa Oxidase (rxn35692_c), EC 1.3.3.6
   O2 + Myristoyl-CoA → H2O2 + (2E)-Tetradecenoyl-CoA  (cytosol)
   Genes: our:CEQ07_11020 or fil:BN1229_v1_0112

2. Acyl-Coa Oxidase (rxn35691_c), EC 1.3.3.6
   O2 + Palmitoyl-CoA → H2O2 + (2E)-Hexadecenoyl-CoA  (cytosol)
   Genes: our:CEQ07_11020 or fil:BN1229_v1_0112

3. Acyl-Coa Oxidase (rxn35693_c), EC 1.3.3.6
   O2 + Hexanoyl-CoA → H2O2 + (2E)-Hexenoyl-CoA  (cytosol)
   Genes: our:CEQ07_11020 or tii:DY252_03035 or fil:BN1229_v1_0112 or fnu:FN1424

Genes: our:CEQ07_11020, fil:BN1229_v1_0112, tii:DY252_03035, fnu:FN1424